Pathway: Integrated stress response (ISR) signaling pathway - Methylomonas sp. EFPC3
KEGG pathway meec04156
Organism: Methylomonas sp. EFPC3 (Prokaryotes > Bacteria > other Gammaproteobacteria > Methylomonas)
Projected from a reference pathway through KEGG orthologs, so not all of it need apply to this organism.
Only part of this genome's gene assignments is listed here.
Class: Cellular Processes > Cell growth and death

Genes:
  dnaK (PL263_06985): molecular chaperone DnaK [K04043]
  groL (PL263_17985): chaperonin GroEL [K04077; EC 5.6.1.7]
  htpG (PL263_01010): molecular chaperone HtpG [K04079]
  PL263_15040: tRNA-Met [K14230]
